Galactose metabolism in an organism or community that the file does not name
Subsystem of Mycoplasmoidaceae_MAG_03__testmultiplegenomes_RAST_fbamodel_SEED_model (TheMEMOLab/SalmonMicrobialGenomeAtlas_SMGA), a genome-scale metabolic model of an organism or community that the file does not name. It holds 3 reactions and 6 genes.
The model file names no subsystems; reactions are grouped by the subsystem or pathway that their identifiers have in BiGG, VMH, KEGG or MetaCyc, so a group may be only a fragment of its pathway.

1. ATP:D-tagatose-6-phosphate 1-phosphotransferase, EC 2.7.1.11, 2.7.1.144, 2.7.1.56
   ATP + D-Tagatose 6-phosphate <=> ADP + H+ + D-Tagatose 1,6-biphosphate  (cytosol_0)
   Genes: Mycoplasmoidaceae_MAG_03__testmultiplegenomes.RAST.CDS.346 or Mycoplasmoidaceae_MAG_03__testmultiplegenomes.RAST.CDS.347

2. UDPglucose 4-epimerase, EC 5.1.3.2
   UDP-glucose <=> UDP-galactose  (cytosol_0)
   Genes: Mycoplasmoidaceae_MAG_03__testmultiplegenomes.RAST.CDS.717 or Mycoplasmoidaceae_MAG_03__testmultiplegenomes.RAST.CDS.716

3. UDP-D-galactopyranose furanomutase, EC 5.4.99.9
   UDP-galactose <=> UDP-D-galacto-1,4-furanose  (cytosol_0)
   Genes: Mycoplasmoidaceae_MAG_03__testmultiplegenomes.RAST.CDS.254 or Mycoplasmoidaceae_MAG_03__testmultiplegenomes.RAST.CDS.253